One subsystem of Gut microbiome atlas model msp_0823, a genome-scale metabolic model of [Ruminococcus] sp. CAG:724 (metagenomic species pangenome msp_0823): 5 reactions.
The model file names no subsystems; reactions are grouped by the subsystem or pathway that their identifiers have in BiGG, VMH, KEGG or MetaCyc, so a group may be only a fragment of its pathway.

reaction | equation | compartment | EC | gene rule | PMID
beta-D-Galactosyl-1,4-beta-D-glucosylceramide galactohydrolase | H2O + LacCer → beta D-Galactose + Glucocerebroside | cytosol | 3.2.1.23 | - | -
D-Glucosyl-N-acylsphingosine glucohydrolase | H2O + Glucocerebroside → D-Glucose + Ceramide | cytosol | 3.2.1.45 | - | -
Acylneuraminyl hydrolase | H2O + GM4 → Neu5Ac + Cerebroside | cytosol | 3.2.1.18 | - | -
beta-D-Galactosyl-1,4-beta-D-glucosylceramide galactohydrolase | H2O + LacCer → Galactose + Glucocerebroside | cytosol | 3.2.1.23 | - | -
Digalactosylceramide galactohydrolase | H2O + Digalactosylceramide → Galactose + Cerebroside | cytosol | 3.2.1.22 | - | -

Subsystem: Sphingolipid metabolism